One subsystem of Path2Models BMID000000141295, a genome-scale metabolic model of Clostridium phytofermentans (strain ATCC 700394 / DSM 18823 / ISDg): 6 reactions and 6 genes.
The model assigns no subsystems; reactions are grouped by the KEGG pathway of their KEGG reaction, so a group may be only a fragment of its pathway. Arrows are two-way because the pipeline did not curate directions.

1. 4-aminobutanal:NAD+ 1-oxidoreductase, EC 1.2.1.-, 1.2.1.19, 1.2.1.3
   H2O + 4-ammoniobutanal + NAD(+) ⇌ 2 H(+) + NADH(2-) + 4-aminobutanoate  (intracellular)
   Genes: Cphy_3041
   KEGG R02549

2. 3-aminopropanal:NAD+ oxidoreductase, EC 1.2.1.-, 1.2.1.19, 1.2.1.3, 1.2.1.5, 1.2.1.8
   H2O + 3-ammoniopropanal + NAD(+) ⇌ 2 H(+) + NADH(2-) + beta-alanine zwitterion  (intracellular)
   Genes: Cphy_3041
   KEGG R00904

3. N-Carbamoyl-beta-alanine amidohydrolase, EC 3.5.1.6
   2 H(+) + H2O + N-carbamoyl-beta-alaninate ⇌ CO(2) + beta-alanine zwitterion + NH4(+)  (intracellular)
   KEGG R00905

4. S-adenosylmethioninamine:spermidine 3-aminopropyltransferase, EC 2.5.1.16, 2.5.1.22
   H(+) + 5'-S-methyl-5'-thioadenosine + spermine(4+) ⇌ spermidine(3+) + S-adenosylmethioninaminium  (intracellular)
   Genes: Cphy_3054
   KEGG R02869

5. 5,6-Dihydrouracil:NADP+ oxidoreductase, EC 1.3.1.1, 1.3.1.2
   H(+) + uracil + NADPH ⇌ NADP(+) + 5,6-dihydrouracil  (intracellular)
   KEGG R00978

6. 5,6-Dihydrouracil amidohydrolase, EC 3.5.2.2
   H2O + 5,6-dihydrouracil ⇌ H(+) + N-carbamoyl-beta-alaninate  (intracellular)
   Genes: Cphy_1496 or MetaCyc_GHCL_697_MONOMER or MetaCyc_GHCL_3838_MONOMER or MetaCyc_GHCL_1538_MONOMER
   KEGG R02269

Genes: Cphy_1496, MetaCyc_GHCL_697_MONOMER, MetaCyc_GHCL_3838_MONOMER, MetaCyc_GHCL_1538_MONOMER, Cphy_3041, Cphy_3054

Subsystem: beta-Alanine metabolism